mutant_ilvE (IdunBurgos/SteadierCom-Case-Studies): Transport, Inner Membrane (part 2 of 2)
Organism: an organism or community that the file does not name
366 reactions and 299 genes.
The model file names no subsystems; reactions are grouped by the subsystem or pathway that their identifiers have in BiGG, VMH, KEGG or MetaCyc, so a group may be only a fragment of its pathway.

186. Sn-glycerol-3-phosphocholine transport via ABC system (periplasm) (G3PCabcpp)
   ATP [cytosol] + Sn-Glycero-3-phosphocholine [periplasm] + H2O [cytosol] => ADP [cytosol] + Sn-Glycero-3-phosphocholine [cytosol] + H+ [cytosol] + Phosphate [cytosol]
   Genes: ugpC and ugpE and ugpB and ugpA

187. Phosphatidate transport via ABC system (n-C18:1, periplasm) (PA181abcpp)
   ATP [cytosol] + H2O [cytosol] + 1,2-dioctadec-11-enoyl-sn-glycerol 3-phosphate [cytosol] => ADP [cytosol] + H+ [cytosol] + 1,2-dioctadec-11-enoyl-sn-glycerol 3-phosphate [periplasm] + Phosphate [cytosol]
   Genes: msbA

188. 1,2 diacylglycerol transport via flipping (periplasm to cytoplasm, n-C14:1) (12DGR141tipp)
   1,2-Diacyl-sn-glycerol (ditetradec-7-enoyl, n-C14:1) [periplasm] => 1,2-Diacyl-sn-glycerol (ditetradec-7-enoyl, n-C14:1) [cytosol]

189. L-Prolinylglycine (Pro-Gly) transport via ABC system (periplasm) (PROGLYabcpp)
   ATP [cytosol] + H2O [cytosol] + L-Prolinylglycine [periplasm] => ADP [cytosol] + H+ [cytosol] + Phosphate [cytosol] + L-Prolinylglycine [cytosol]
   Genes: dppA and dppC and dppF and dppD and dppB

190. 2-Acyl-sn-glycero-3-phosphoglycerol (n-C14:0) transporter via facilitated diffusion (periplasm) (2AGPG140tipp)
   2-Acyl-sn-glycero-3-phosphoglycerol (n-C14:0) [periplasm] => 2-Acyl-sn-glycero-3-phosphoglycerol (n-C14:0) [cytosol]
   Genes: lplT

191. 2-Acyl-sn-glycero-3-phosphoglycerol (n-C16:0) transporter via facilitated diffusion (periplasm) (2AGPG160tipp)
   2-Acyl-sn-glycero-3-phosphoglycerol (n-C16:0) [periplasm] => 2-Acyl-sn-glycero-3-phosphoglycerol (n-C16:0) [cytosol]
   Genes: lplT

192. D-lactate transport via proton symport (periplasm) (D_LACt2pp)
   H+ [periplasm] + D-Lactate [periplasm] <=> H+ [cytosol] + D-Lactate [cytosol]
   Genes: lldP or glcA

193. Phosphatidylglycerol transport via ABC system (n-C16:0, periplasm) (PG160abcpp)
   ATP [cytosol] + H2O [cytosol] + Phosphatidylglycerol (dihexadecanoyl, n-C16:0) [cytosol] => ADP [cytosol] + H+ [cytosol] + Phosphatidylglycerol (dihexadecanoyl, n-C16:0) [periplasm] + Phosphate [cytosol]
   Genes: msbA

194. Fructose transport via PEP:Pyr PTS (f6p generating) (periplasm) (FRUpts2pp)
   D-Fructose [periplasm] + Phosphoenolpyruvate [cytosol] => D-Fructose 6-phosphate [cytosol] + Pyruvate [cytosol]
   Genes: manY and manX and ptsI and manZ and ptsH

195. Phosphatidylglycerophosphate transport via ABC system (n-C14:0, periplasm) (PGP140abcpp)
   ATP [cytosol] + H2O [cytosol] + Phosphatidylglycerophosphate (ditetradecanoyl, n-C14:0) [cytosol] => ADP [cytosol] + H+ [cytosol] + Phosphatidylglycerophosphate (ditetradecanoyl, n-C14:0) [periplasm] + Phosphate [cytosol]
   Genes: msbA

196. Glucose-6-phosphate transport via phosphate antiport (periplasm) (G6Pt6_2pp)
   D-Glucose 6-phosphate [periplasm] + 2 Phosphate [cytosol] => D-Glucose 6-phosphate [cytosol] + 2 Phosphate [periplasm]
   Genes: uhpT

197. (S)-Propane-1,2-diol facilitated transport (periplasm) (12PPDStpp)
   (S)-Propane-1,2-diol [periplasm] <=> (S)-Propane-1,2-diol [cytosol]

198. Hydrogen transport diffusion (periplasm) (H2tpp)
   Hydrogen [periplasm] <=> Hydrogen [cytosol]
   Genes: none (spontaneous)

199. D-glucosamine transport via PEP:Pyr PTS (periplasm) (GAMptspp)
   D-Glucosamine [periplasm] + Phosphoenolpyruvate [cytosol] => D-Glucosamine 6-phosphate [cytosol] + Pyruvate [cytosol]
   Genes: ptsH and ptsI and manZ and manX and manY

200. (R)-Propane-1,2-diol facilitated transport (periplasm) (12PPDRtpp)
   (R)-Propane-1,2-diol [periplasm] <=> (R)-Propane-1,2-diol [cytosol]

201. KDO(2)-lipid IV A transport via ABC system (periplasm) (K2L4Aabcpp)
   ATP [cytosol] + H2O [cytosol] + KDO(2)-lipid IV(A) [cytosol] => ADP [cytosol] + H+ [cytosol] + KDO(2)-lipid IV(A) [periplasm] + Phosphate [cytosol]
   Genes: msbA

202. Fructose-6-phosphate transport via phosphate antiport (periplasm) (F6Pt6_2pp)
   D-Fructose 6-phosphate [periplasm] + 2 Phosphate [cytosol] => D-Fructose 6-phosphate [cytosol] + 2 Phosphate [periplasm]
   Genes: uhpT

203. Propanal transport via channel (periplasm) (PPALtpp)
   Propanal [cytosol] <=> Propanal [periplasm]

204. D-Glucosamine 6-phosphate transport via phosphate antiport (periplasm) (GAM6Pt6_2pp)
   D-Glucosamine 6-phosphate [periplasm] + 2 Phosphate [cytosol] => D-Glucosamine 6-phosphate [cytosol] + 2 Phosphate [periplasm]
   Genes: uhpT

205. Phosphatidylethanolamine transport via ABC system (n-C14:1, periplasm) (PE141abcpp)
   ATP [cytosol] + H2O [cytosol] + Phosphatidylethanolamine (ditetradec-7-enoyl, n-C14:1) [cytosol] => ADP [cytosol] + H+ [cytosol] + Phosphatidylethanolamine (ditetradec-7-enoyl, n-C14:1) [periplasm] + Phosphate [cytosol]
   Genes: msbA

206. Phosphatidylethanolamine transport via ABC system (n-C16:0, periplasm) (PE160abcpp)
   ATP [cytosol] + H2O [cytosol] + Phosphatidylethanolamine (dihexadecanoyl, n-C16:0) [cytosol] => ADP [cytosol] + H+ [cytosol] + Phosphatidylethanolamine (dihexadecanoyl, n-C16:0) [periplasm] + Phosphate [cytosol]
   Genes: msbA

207. Phosphatidylethanolamine transport via ABC system (n-C16:1, periplasm) (PE161abcpp)
   ATP [cytosol] + H2O [cytosol] + Phosphatidylethanolamine (dihexadec-9enoyl, n-C16:1) [cytosol] => ADP [cytosol] + H+ [cytosol] + Phosphatidylethanolamine (dihexadec-9enoyl, n-C16:1) [periplasm] + Phosphate [cytosol]
   Genes: msbA

208. Phosphatidylglycerol transport via ABC system (n-C14:0, periplasm) (PG140abcpp)
   ATP [cytosol] + H2O [cytosol] + Phosphatidylglycerol (ditetradecanoyl, n-C14:0) [cytosol] => ADP [cytosol] + H+ [cytosol] + Phosphatidylglycerol (ditetradecanoyl, n-C14:0) [periplasm] + Phosphate [cytosol]
   Genes: msbA

209. Phosphatidylglycerol transport via ABC system (n-C14:1, periplasm) (PG141abcpp)
   ATP [cytosol] + H2O [cytosol] + Phosphatidylglycerol (ditetradec-7-enoyl, n-C14:1) [cytosol] => ADP [cytosol] + H+ [cytosol] + Phosphatidylglycerol (ditetradec-7-enoyl, n-C14:1) [periplasm] + Phosphate [cytosol]
   Genes: msbA

210. 1,2 diacylglycerol transport via flipping (periplasm to cytoplasm, n-C14:0) (12DGR140tipp)
   1,2-Diacyl-sn-glycerol (ditetradecanoyl, n-C14:0) [periplasm] => 1,2-Diacyl-sn-glycerol (ditetradecanoyl, n-C14:0) [cytosol]

211. Phosphatidylglycerol transport via ABC system (n-C18:0, periplasm) (PG180abcpp)
   ATP [cytosol] + H2O [cytosol] + Phosphatidylglycerol (dioctadecanoyl, n-C18:0) [cytosol] => ADP [cytosol] + H+ [cytosol] + Phosphatidylglycerol (dioctadecanoyl, n-C18:0) [periplasm] + Phosphate [cytosol]
   Genes: msbA

212. 1,2 diacylglycerol transport via flipping (periplasm to cytoplasm, n-C16:0) (12DGR160tipp)
   1,2-Diacyl-sn-glycerol (dihexadecanoyl, n-C16:0) [periplasm] => 1,2-Diacyl-sn-glycerol (dihexadecanoyl, n-C16:0) [cytosol]

213. Phosphatidylglycerol transport via ABC system (n-C18:1, periplasm) (PG181abcpp)
   ATP [cytosol] + H2O [cytosol] + Phosphatidylglycerol (dioctadec-11-enoyl, n-C18:1) [cytosol] => ADP [cytosol] + H+ [cytosol] + Phosphatidylglycerol (dioctadec-11-enoyl, n-C18:1) [periplasm] + Phosphate [cytosol]
   Genes: msbA

214. Phosphatidylglycerophosphate transport via ABC system (n-C14:1, periplasm) (PGP141abcpp)
   ATP [cytosol] + H2O [cytosol] + Phosphatidylglycerophosphate (ditetradec-7-enoyl, n-C14:1) [cytosol] => ADP [cytosol] + H+ [cytosol] + Phosphatidylglycerophosphate (ditetradec-7-enoyl, n-C14:1) [periplasm] + Phosphate [cytosol]
   Genes: msbA

215. Phosphatidylglycerophosphate transport via ABC system (n-C16:0, periplasm) (PGP160abcpp)
   ATP [cytosol] + H2O [cytosol] + Phosphatidylglycerophosphate (dihexadecanoyl, n-C16:0) [cytosol] => ADP [cytosol] + H+ [cytosol] + Phosphatidylglycerophosphate (dihexadecanoyl, n-C16:0) [periplasm] + Phosphate [cytosol]
   Genes: msbA

216. 1,2 diacylglycerol transport via flipping (periplasm to cytoplasm, n-C18:0) (12DGR180tipp)
   1,2-Diacyl-sn-glycerol (dioctadecanoyl, n-C18:0) [periplasm] => 1,2-Diacyl-sn-glycerol (dioctadecanoyl, n-C18:0) [cytosol]

217. Phosphatidylglycerophosphate transport via ABC system (n-C18:0, periplasm) (PGP180abcpp)
   ATP [cytosol] + H2O [cytosol] + Phosphatidylglycerophosphate (dioctadecanoyl, n-C18:0) [cytosol] => ADP [cytosol] + H+ [cytosol] + Phosphatidylglycerophosphate (dioctadecanoyl, n-C18:0) [periplasm] + Phosphate [cytosol]
   Genes: msbA

218. Phosphatidate transport via ABC system (n-C14:0, periplasm) (PA140abcpp)
   ATP [cytosol] + H2O [cytosol] + 1,2-ditetradecanoyl-sn-glycerol 3-phosphate [cytosol] => ADP [cytosol] + H+ [cytosol] + 1,2-ditetradecanoyl-sn-glycerol 3-phosphate [periplasm] + Phosphate [cytosol]
   Genes: msbA

219. 1,2 diacylglycerol transport via flipping (periplasm to cytoplasm, n-C12:0) (12DGR120tipp)
   1,2-Diacyl-sn-glycerol (didodecanoyl, n-C12:0) [periplasm] => 1,2-Diacyl-sn-glycerol (didodecanoyl, n-C12:0) [cytosol]

220. Phosphatidylglycerol transport via ABC system (n-C12:0, periplasm) (PG120abcpp)
   ATP [cytosol] + H2O [cytosol] + Phosphatidylglycerol (didodecanoyl, n-C12:0) [cytosol] => ADP [cytosol] + H+ [cytosol] + Phosphatidylglycerol (didodecanoyl, n-C12:0) [periplasm] + Phosphate [cytosol]
   Genes: msbA

221. Phosphatidylethanolamine transport via ABC system (n-C14:0, periplasm) (PE140abcpp)
   ATP [cytosol] + H2O [cytosol] + Phosphatidylethanolamine (ditetradecanoyl, n-C14:0) [cytosol] => ADP [cytosol] + H+ [cytosol] + Phosphatidylethanolamine (ditetradecanoyl, n-C14:0) [periplasm] + Phosphate [cytosol]
   Genes: msbA

222. 2-Acyl-sn-glycero-3-phosphoethanolamine (n-C14:0) transporter via facilitated diffusion (periplasm) (2AGPE140tipp)
   2-Acyl-sn-glycero-3-phosphoethanolamine (n-C14:0) [periplasm] => 2-Acyl-sn-glycero-3-phosphoethanolamine (n-C14:0) [cytosol]
   Genes: lplT

223. 2-Acyl-sn-glycero-3-phosphoethanolamine (n-C16:0) transporter via facilitated diffusion (periplasm) (2AGPE160tipp)
   2-Acyl-sn-glycero-3-phosphoethanolamine (n-C16:0) [periplasm] => 2-Acyl-sn-glycero-3-phosphoethanolamine (n-C16:0) [cytosol]
   Genes: lplT

224. 2-Acyl-sn-glycero-3-phosphoethanolamine (n-C18:0) transporter via facilitated diffusion (periplasm) (2AGPE180tipp)
   2-Acyl-sn-glycero-3-phosphoethanolamine (n-C18:0) [periplasm] => 2-Acyl-sn-glycero-3-phosphoethanolamine (n-C18:0) [cytosol]
   Genes: lplT

225. 2-Acyl-sn-glycero-3-phosphoethanolamine (n-C14:1) transporter via facilitated diffusion (periplasm) (2AGPE141tipp)
   2-Acyl-sn-glycero-3-phosphoethanolamine (n-C14:1) [periplasm] => 2-Acyl-sn-glycero-3-phosphoethanolamine (n-C14:1) [cytosol]
   Genes: lplT

226. 2-Acyl-sn-glycero-3-phosphoethanolamine (n-C16:1) transporter via facilitated diffusion (periplasm) (2AGPE161tipp)
   2-Acyl-sn-glycero-3-phosphoethanolamine (n-C16:1) [periplasm] => 2-Acyl-sn-glycero-3-phosphoethanolamine (n-C16:1) [cytosol]
   Genes: lplT

227. 2-Acyl-sn-glycero-3-phosphatidate (n-C16:1) transporter via facilitated diffusion (periplasm) (2AGPA161tipp)
   2-hexadec-9-enoyl-sn-glycerol 3-phosphate [periplasm] => 2-hexadec-9-enoyl-sn-glycerol 3-phosphate [cytosol]
   Genes: lplT

228. 2-Acyl-sn-glycero-3-phosphatidate (n-C18:1) transporter via facilitated diffusion (periplasm) (2AGPA181tipp)
   2-octadec-11-enoyl-sn-glycerol 3-phosphate [periplasm] => 2-octadec-11-enoyl-sn-glycerol 3-phosphate [cytosol]
   Genes: lplT

229. 2-Acyl-sn-glycero-3-phosphoglycerol (n-C12:0) transporter via facilitated diffusion (periplasm) (2AGPG120tipp)
   2-Acyl-sn-glycero-3-phosphoglycerol (n-C12:0) [periplasm] => 2-Acyl-sn-glycero-3-phosphoglycerol (n-C12:0) [cytosol]
   Genes: lplT

230. Phosphatidate transport via ABC system (n-C14:1, periplasm) (PA141abcpp)
   ATP [cytosol] + H2O [cytosol] + 1,2-ditetradec-7-enoyl-sn-glycerol 3-phosphate [cytosol] => ADP [cytosol] + H+ [cytosol] + 1,2-ditetradec-7-enoyl-sn-glycerol 3-phosphate [periplasm] + Phosphate [cytosol]
   Genes: msbA

231. Phosphatidate transport via ABC system (n-C16:1, periplasm) (PA161abcpp)
   ATP [cytosol] + H2O [cytosol] + 1,2-dihexadec-9-enoyl-sn-glycerol 3-phosphate [cytosol] => ADP [cytosol] + H+ [cytosol] + 1,2-dihexadec-9-enoyl-sn-glycerol 3-phosphate [periplasm] + Phosphate [cytosol]
   Genes: msbA

232. Phosphatidate transport via ABC system (n-C18:0, periplasm) (PA180abcpp)
   ATP [cytosol] + H2O [cytosol] + 1,2-dioctadecanoyl-sn-glycerol 3-phosphate [cytosol] => ADP [cytosol] + H+ [cytosol] + 1,2-dioctadecanoyl-sn-glycerol 3-phosphate [periplasm] + Phosphate [cytosol]
   Genes: msbA

233. Phosphatidylethanolamine transport via ABC system (n-C12:0, periplasm) (PE120abcpp)
   ATP [cytosol] + H2O [cytosol] + Phosphatidylethanolamine (didodecanoyl, n-C12:0) [cytosol] => ADP [cytosol] + H+ [cytosol] + Phosphatidylethanolamine (didodecanoyl, n-C12:0) [periplasm] + Phosphate [cytosol]
   Genes: msbA

234. Phosphatidylethanolamine transport via ABC system (n-C18:0, periplasm) (PE180abcpp)
   ATP [cytosol] + H2O [cytosol] + Phosphatidylethanolamine (dioctadecanoyl, n-C18:0) [cytosol] => ADP [cytosol] + H+ [cytosol] + Phosphatidylethanolamine (dioctadecanoyl, n-C18:0) [periplasm] + Phosphate [cytosol]
   Genes: msbA

235. Thiol:disulfide reductase (DsbC) (TDSR1)
   Protein disulfide isomerase II (oxidized) [periplasm] + Fused thiol:disulfide interchange protein (reduced) [cytosol] => Protein disulfide isomerase II (reduced) [periplasm] + Fused thiol:disulfide interchange protein (oxidized) [cytosol]
   Genes: dsbC and dsbD

236. L-Cysteinylglycine (Cys-Gly) transport via ABC system (periplasm) (CGLYabcpp)
   ATP [cytosol] + Cys Gly [periplasm] + H2O [cytosol] => ADP [cytosol] + Cys Gly [cytosol] + H+ [cytosol] + Phosphate [cytosol]
   Genes: dppA and dppC and dppB and dppF and dppD

237. 2-Acyl-sn-glycero-3-phosphoethanolamine (n-C18:1) transporter via facilitated diffusion (periplasm) (2AGPE181tipp)
   2-Acyl-sn-glycero-3-phosphoethanolamine (n-C18:1) [periplasm] => 2-Acyl-sn-glycero-3-phosphoethanolamine (n-C18:1) [cytosol]
   Genes: lplT

238. 2-Acyl-sn-glycero-3-phosphatidate (n-C14:0) transporter via facilitated diffusion (periplasm) (2AGPA140tipp)
   2-tetradecanoyl-sn-glycerol 3-phosphate [periplasm] => 2-tetradecanoyl-sn-glycerol 3-phosphate [cytosol]
   Genes: lplT

239. 2-Acyl-sn-glycero-3-phosphatidate (n-C16:0) transporter via facilitated diffusion (periplasm) (2AGPA160tipp)
   2-hexadecanoyl-sn-glycerol 3-phosphate [periplasm] => 2-hexadecanoyl-sn-glycerol 3-phosphate [cytosol]
   Genes: lplT

240. 2-Acyl-sn-glycero-3-phosphatidate (n-C18:0) transporter via facilitated diffusion (periplasm) (2AGPA180tipp)
   2-octadecanoyl-sn-glycerol 3-phosphate [periplasm] => 2-octadecanoyl-sn-glycerol 3-phosphate [cytosol]
   Genes: lplT

241. 2-Acyl-sn-glycero-3-phosphatidate (n-C14:1) transporter via facilitated diffusion (periplasm) (2AGPA141tipp)
   2-tetradec-7-enoyl-sn-glycerol 3-phosphate [periplasm] => 2-tetradec-7-enoyl-sn-glycerol 3-phosphate [cytosol]
   Genes: lplT

242. Phosphatidylethanolamine transport via ABC system (n-C18:1, periplasm) (PE181abcpp)
   ATP [cytosol] + H2O [cytosol] + Phosphatidylethanolamine (dioctadec-11-enoyl, n-C18:1) [cytosol] => ADP [cytosol] + H+ [cytosol] + Phosphatidylethanolamine (dioctadec-11-enoyl, n-C18:1) [periplasm] + Phosphate [cytosol]
   Genes: msbA

243. 1,2 diacylglycerol transport via flipping (periplasm to cytoplasm, n-C16:1) (12DGR161tipp)
   1,2-Diacyl-sn-glycerol (dihexadec-9-enoyl, n-C16:1) [periplasm] => 1,2-Diacyl-sn-glycerol (dihexadec-9-enoyl, n-C16:1) [cytosol]

244. 1,2 diacylglycerol transport via flipping (periplasm to cytoplasm, n-C18:1) (12DGR181tipp)
   1,2-Diacyl-sn-glycerol (dioctadec-11-enoyl, n-C18:1) [periplasm] => 1,2-Diacyl-sn-glycerol (dioctadec-11-enoyl, n-C18:1) [cytosol]

245. Thiol:disulfide reductase (DsbG) (TDSR2)
   Fused thiol:disulfide interchange protein (reduced) [cytosol] + Periplasmic disulfide isomerase/thiol-disulphide oxidase (oxidized) [periplasm] => Fused thiol:disulfide interchange protein (oxidized) [cytosol] + Periplasmic disulfide isomerase/thiol-disulphide oxidase (reduced) [periplasm]
   Genes: dsbG and dsbD

246. 2,3-diaminopropionate transport in via proton symport (23DAPPAt2pp)
   2,3-diaminopropionate [periplasm] + H+ [periplasm] => 2,3-diaminopropionate [cytosol] + H+ [cytosol]

247. 5-Dehydro-D-gluconate transport via proton symport, reversible (periplasm) (5DGLCNt2rpp)
   5-Dehydro-D-gluconate [periplasm] + H+ [periplasm] <=> 5-Dehydro-D-gluconate [cytosol] + H+ [cytosol]
   Genes: idnT

248. D-galactonate transport via proton symport (periplasm) (GALCTNt2pp)
   D-Galactonate [periplasm] + H+ [periplasm] => D-Galactonate [cytosol] + H+ [cytosol]
   Genes: dgoT

249. D-serine transport in via proton symport (periplasm) (DSERt2pp)
   H+ [periplasm] + D-Serine [periplasm] => H+ [cytosol] + D-Serine [cytosol]
   Genes: cycA

250. Na+/Propionate symporter (periplasm) (PPAt4pp)
   Sodium [periplasm] + Propionate (n-C3:0) [periplasm] => Sodium [cytosol] + Propionate (n-C3:0) [cytosol]
   Genes: putP

251. Orotate transport via proton symport (2 H) (periplasm) (OROTt2_2pp)
   2 H+ [periplasm] + Orotate [periplasm] => 2 H+ [cytosol] + Orotate [cytosol]
   Genes: dctA

252. D-Malate transport via proton symport (2 H) (periplasm) (MALDt2_2pp)
   2 H+ [periplasm] + D-Malate [periplasm] => 2 H+ [cytosol] + D-Malate [cytosol]
   Genes: dctA

253. Fructoselysine transport via proton symport (periplasm) (FRULYSt2pp)
   Fructoselysine [periplasm] + H+ [periplasm] => Fructoselysine [cytosol] + H+ [cytosol]
   Genes: frlA

254. Psicoselysine transport via proton symport (periplasm) (PSCLYSt2pp)
   H+ [periplasm] + Psicoselysine [periplasm] => H+ [cytosol] + Psicoselysine [cytosol]
   Genes: frlA

255. Beta-alanine transport in via proton symport (periplasm) (BALAt2pp)
   Beta-Alanine [periplasm] + H+ [periplasm] => Beta-Alanine [cytosol] + H+ [cytosol]
   Genes: cycA

256. D-alanine transport in via proton symport (periplasm) (DALAt2pp)
   D-Alanine [periplasm] + H+ [periplasm] => D-Alanine [cytosol] + H+ [cytosol]
   Genes: cycA

257. L-galactonate transport via proton symport (periplasm) (GALCTNLt2pp)
   L-Galactonate [periplasm] + H+ [periplasm] => L-Galactonate [cytosol] + H+ [cytosol]
   Genes: lgoT

258. Thymine transport out via proton antiport (periplasm) (THYMt3pp)
   H+ [periplasm] + Thymine [cytosol] => H+ [cytosol] + Thymine [periplasm]

259. Ethanolamine transport in via proton symport (ETHAt2pp)
   Ethanolamine [periplasm] + H+ [periplasm] => Ethanolamine [cytosol] + H+ [cytosol]

260. L-alanyl-L-glutamate transport in via proton symport (periplasm) (LALALGLUtpp)
   L-alanine-L-glutamate [periplasm] + H+ [periplasm] => L-alanine-L-glutamate [cytosol] + H+ [cytosol]
   Genes: dtpA or dtpB or dtpC or dtpD

261. Methanol reversible transport via diffusion (periplasm) (MEOHtrpp)
   Methanol [periplasm] <=> Methanol [cytosol]
   Genes: none (spontaneous)

262. Ethanol reversible transport via diffusion (periplasm) (ETOHtrpp)
   Ethanol [periplasm] <=> Ethanol [cytosol]
   Genes: none (spontaneous)

263. 5-Methylthio-D-ribose transport via proton symport (periplasm) (5MTRtpp)
   5-Methylthio-D-ribose [cytosol] + H+ [cytosol] => 5-Methylthio-D-ribose [periplasm] + H+ [periplasm]

264. L-alanyl-D-glutamate transport in via proton symport (periplasm) (LALADGLUtpp)
   L-alanine-D-glutamate [periplasm] + H+ [periplasm] => L-alanine-D-glutamate [cytosol] + H+ [cytosol]
   Genes: dtpD or dtpA or dtpB or dtpC

265. 3-hydroxypropionate transport via proton symport (periplasm) (3HPPtpp)
   3-Hydroxypropanoate [cytosol] + H+ [cytosol] => 3-Hydroxypropanoate [periplasm] + H+ [periplasm]

266. Biotin transport via proton symport (periplasm) (BTNt2ipp)
   Biotin [periplasm] + H+ [periplasm] => Biotin [cytosol] + H+ [cytosol]

267. D-xylonate reversible tranposrt (periplasm) (DXYLONtpp)
   D-Xylonate [periplasm] <=> D-Xylonate [cytosol]

268. 2-Deoxy-D-glucose transport via PEP:Pyr PTS (periplasm) (2DGLCptspp)
   2 Deoxy D glucose [periplasm] + Phosphoenolpyruvate [cytosol] => 2 Deoxy D glucose 6 phosphate [cytosol] + Pyruvate [cytosol]
   Genes: ptsH and manX and manZ and ptsI and manY

269. Arbutin transport via PEP:Pyr PTS (periplasm) (ARBTptspp)
   Arbutin [periplasm] + Phosphoenolpyruvate [cytosol] => Arbutin 6-phosphate [cytosol] + Pyruvate [cytosol]
   Genes: (bglF and ptsI and ptsH) or (ascF and ptsI and ptsH)

270. Dimethyl sulfoxide transport via diffusion (periplasm) (DMSOtpp)
   Dimethyl sulfoxide [periplasm] <=> Dimethyl sulfoxide [cytosol]
   Genes: none (spontaneous)

271. Pyridoxal import (PYDXtpp)
   Pyridoxal [periplasm] => Pyridoxal [cytosol]

272. Na+/ 2,3-Dioxo-L-gulonate symport (periplasm) (23DOGULNt4pp)
   2,3-Dioxo-L-gulonate [periplasm] + Sodium [periplasm] => 2,3-Dioxo-L-gulonate [cytosol] + Sodium [cytosol]
   Genes: yiaM and yiaO and yiaN

273. Pyridoxine import (PYDXNtpp)
   Pyridoxine [periplasm] => Pyridoxine [cytosol]

274. Pyridoxamine import (PYDAMtpp)
   Pyridoxamine [periplasm] => Pyridoxamine [cytosol]

275. D-tartrate transport via proton symport (3 H) (periplasm) (TARTt2_3pp)
   3 H+ [periplasm] + D-tartrate [periplasm] => 3 H+ [cytosol] + D-tartrate [cytosol]
   Genes: dcuB

276. Chitobiose transport via PEP:Pyr PTS (periplasm) (CHTBSptspp)
   N,N'-diacetylchitobiose [periplasm] + Phosphoenolpyruvate [cytosol] => Diacetylchitobiose-6-phosphate [cytosol] + Pyruvate [cytosol]
   Genes: chbB and chbC and chbA and ptsH and ptsI

277. F- efflux transport (Ftpp)
   Fluoride [cytosol] => Fluoride [periplasm]
   Genes: flc

278. 2,3-dihydroxypropane 1-sulfonate transporter (DHPStr)
   2,3-Dihydroxypropane-1-sulfonate [cytosol] => 2,3-Dihydroxypropane-1-sulfonate [periplasm]
   Genes: yihP

279. Sulfoquinovose transporter (SQtr)
   Sulphoquinovose [periplasm] => Sulphoquinovose [cytosol]
   Genes: yihO

280. Quinate transport (periplasm) (QUIN2tpp)
   Quinate [periplasm] <=> Quinate [cytosol]

281. Sn-Glycerol 2-phosphate transport via ABC system (periplasm) (GLYC2Pabcpp)
   ATP [cytosol] + Glycerol 2-phosphate [periplasm] + H2O [cytosol] => ADP [cytosol] + Glycerol 2-phosphate [cytosol] + H+ [cytosol] + Phosphate [cytosol]
   Genes: ugpC and ugpB and ugpE and ugpA

282. Cholate transport via proton antiport (CHOLATEtpp)
   Cholate c [cytosol] + H+ [periplasm] => Cholate c [periplasm] + H+ [cytosol]
   Genes: mdtM

283. P-aminobenzoyl glutamate:H+ symporter (4ABZGLUtr)
   4-aminobenzoyl-glutamate [periplasm] + H+ [periplasm] <=> 4-aminobenzoyl-glutamate [cytosol] + H+ [cytosol]
   Genes: abgT

284. Cystine efflux transport (CYSItpp)
   L Cystine [cytosol] => L Cystine [periplasm]
   Genes: yijE

285. FAD transporter, periplasm (FADt)
   FAD [cytosol] => FAD [periplasm]
   Genes: yeeO

286. Transport of poly-?-1,6-N-acetyl-D-glucosamine (poly-?-1,6-N-acetyl-D-glucosamine synthase) (PUACGAMtr)
   Poly-?-1,6-N-acetyl-D-glucosamine [cytosol] => Poly-?-1,6-N-acetyl-D-glucosamine [periplasm]
   Genes: pgaD and pgaC

287. 4-hydroxybenzoate transport out via antiporter (4HBZt3pp)
   4-Hydroxybenzoate [cytosol] + H+ [periplasm] => 4-Hydroxybenzoate [periplasm] + H+ [cytosol]
   Genes: aaeB and aaeA

288. Pseudouridine transport via permease (PSURItpp)
   Pseudouridine [periplasm] => Pseudouridine [cytosol]
   Genes: psuT

289. Methane Transport(periplasm) (CH4t2pp)
   Methane [cytosol] => Methane [periplasm]

290. 1-O-methyl-Beta-D-glucuronate transport via proton symport (periplasm) (METGLCURt2pp)
   H+ [periplasm] + 1-O-methyl-Beta-D-glucuronate [periplasm] => H+ [cytosol] + 1-O-methyl-Beta-D-glucuronate [cytosol]
   Genes: uidB

291. FMN transporter, periplasm (FMNt)
   FMN [cytosol] => FMN [periplasm]
   Genes: yeeO

292. Copper transport out via permease (no H+) (CUt2pp)
   Cu+ [cytosol] => Cu+ [periplasm]
   Genes: mscL or mscK or ynaI or ybdG or mscM or mscS or ybiO

293. Uric acid transporter (URATEtpp)
   H+ [periplasm] + Urate [periplasm] => H+ [cytosol] + Urate [cytosol]
   Genes: uacT

294. Methylpshophonic acid abc transporter (MEPNabcpp)
   ATP [cytosol] + H2O [cytosol] + Methylphosphonic acid [periplasm] => ADP [cytosol] + H+ [cytosol] + Methylphosphonic acid [cytosol] + Phosphate [cytosol]
   Genes: phnE and phnD and phnC

295. L-threonine transport via ABC system (periplasm) (THRabcpp)
   ATP [cytosol] + H2O [cytosol] + L-Threonine [periplasm] => ADP [cytosol] + H+ [cytosol] + Phosphate [cytosol] + L-Threonine [cytosol]
   Genes: livM and livG and livJ and livH and livF

296. L-threonine efflux transport via proton antiport (periplasm) (THRt2pp)
   H+ [periplasm] + L-Threonine [cytosol] => H+ [cytosol] + L-Threonine [periplasm]
   Genes: rhtA or rhtC

297. L-threonine  via sodium symport (periplasm) (THRt4pp)
   Sodium [periplasm] + L-Threonine [periplasm] => Sodium [cytosol] + L-Threonine [cytosol]
   Genes: sstT

298. L-threonine reversible transport via proton symport (periplasm) (THRt2rpp)
   H+ [periplasm] + L-Threonine [periplasm] => H+ [cytosol] + L-Threonine [cytosol]
   Genes: tdcC

299. L-tryptophan reversible transport via proton symport (periplasm) (TRPt2rpp)
   H+ [periplasm] + L-Tryptophan [periplasm] <=> H+ [cytosol] + L-Tryptophan [cytosol]
   Genes: mtr or tnaB or aroP

300. L-tryptophan transport out (periplasm) (TRPtipp)
   L-Tryptophan [cytosol] => L-Tryptophan [periplasm]
   Genes: yddG

301. L-tyrosine reversible transport via proton symport (periplasm) (TYRt2rpp)
   H+ [periplasm] + L-Tyrosine [periplasm] <=> H+ [cytosol] + L-Tyrosine [cytosol]
   Genes: tyrP or aroP

302. L-tyrosine transport out (periplasm) (TYRtipp)
   L-Tyrosine [cytosol] => L-Tyrosine [periplasm]
   Genes: yddG

303. L-valine transport via ABC system (periplasm) (VALabcpp)
   ATP [cytosol] + H2O [cytosol] + L-Valine [periplasm] => ADP [cytosol] + H+ [cytosol] + Phosphate [cytosol] + L-Valine [cytosol]
   Genes: livH and livM and livJ and livG and livF

304. L-valine transport out via proton antiport (periplasm) (VALt3pp)
   H+ [periplasm] + L-Valine [cytosol] => H+ [cytosol] + L-Valine [periplasm]
   Genes: (ygaH and ygaZ) or yjeH

305. L-valine reversible transport via proton symport (periplasm) (VALt2rpp)
   H+ [periplasm] + L-Valine [periplasm] => H+ [cytosol] + L-Valine [cytosol]
   Genes: brnQ

306. L-arabinose transport via proton symport (periplasm) (ARBt2rpp)
   L-Arabinose [periplasm] + H+ [periplasm] <=> L-Arabinose [cytosol] + H+ [cytosol]
   Genes: araE

307. L-arabinose transport via proton antiport (periplasm) (ARBt3ipp)
   L-Arabinose [cytosol] + H+ [periplasm] => L-Arabinose [periplasm] + H+ [cytosol]
   Genes: ydeA

308. L-arabinose transport via ABC system (periplasm) (ARBabcpp), EC 3.6.3.17
   L-Arabinose [periplasm] + ATP [cytosol] + H2O [cytosol] => ADP [cytosol] + L-Arabinose [cytosol] + H+ [cytosol] + Phosphate [cytosol]
   Genes: araH and araF and araG

309. L-alanine transport via ABC system (periplasm) (ALAabcpp)
   L-Alanine [periplasm] + ATP [cytosol] + H2O [cytosol] => ADP [cytosol] + L-Alanine [cytosol] + H+ [cytosol] + Phosphate [cytosol]
   Genes: livF and livM and livG and livJ and livH

310. L-alanine export via facilited diffusion (ALAtpp)
   L-Alanine [cytosol] => L-Alanine [periplasm]
   Genes: alaE

311. L-alanine transport in via sodium symport (periplasm) (ALAt4pp)
   L-Alanine [periplasm] + Sodium [periplasm] => L-Alanine [cytosol] + Sodium [cytosol]
   Genes: yaaJ

312. L-alanine transport in via proton symport (periplasm) (ALAt2pp)
   L-Alanine [periplasm] + H+ [periplasm] => L-Alanine [cytosol] + H+ [cytosol]
   Genes: cycA or dtpC

313. Choline transport via ABC system (periplasm) (CHLabcpp)
   ATP [cytosol] + Choline [periplasm] + H2O [cytosol] => ADP [cytosol] + Choline [cytosol] + H+ [cytosol] + Phosphate [cytosol]
   Genes: yehX and yehW and osmF and yehY

314. Choline transport via proton antiport (periplasm) (CHLt3pp)
   Choline [cytosol] + H+ [periplasm] => Choline [periplasm] + H+ [cytosol]
   Genes: emrE

315. Choline transport via proton symport (periplasm) (CHLt2pp)
   Choline [periplasm] + H+ [periplasm] => Choline [cytosol] + H+ [cytosol]
   Genes: betT or yeaV

316. L-cysteine uptake via ABC system (periplasm) (CYSabcpp), EC 3.6.3.21
   ATP [cytosol] + L-Cysteine [periplasm] + H2O [cytosol] => ADP [cytosol] + L-Cysteine [cytosol] + H+ [cytosol] + Phosphate [cytosol]
   Genes: yecS and fliY and yecC

317. L-cysteine export via ABC system (cytoplasm to periplasm) (CYSabc2pp), EC 3.6.3.21
   ATP [cytosol] + L-Cysteine [cytosol] + H2O [cytosol] => ADP [cytosol] + L-Cysteine [periplasm] + H+ [cytosol] + Phosphate [cytosol]
   Genes: cydD and cydC

318. L-cysteine export via facilitated transport (CYStpp)
   L-Cysteine [cytosol] => L-Cysteine [periplasm]
   Genes: eamB or eamA

319. Lysine/Cadaverine antiporter (periplasm) (CADVtpp)
   1,5-Diaminopentane [cytosol] + H+ [periplasm] + L-Lysine [periplasm] => 1,5-Diaminopentane [periplasm] + H+ [cytosol] + L-Lysine [cytosol]
   Genes: cadB

320. L-lysine transport out via proton antiport (cytoplasm to periplasm) (LYSt3pp)
   H+ [periplasm] + L-Lysine [cytosol] => H+ [cytosol] + L-Lysine [periplasm]
   Genes: argO or ybjE

321. L-lysine transport via ABC system (periplasm) (LYSabcpp), EC 3.6.3.21
   ATP [cytosol] + H2O [cytosol] + L-Lysine [periplasm] => ADP [cytosol] + H+ [cytosol] + L-Lysine [cytosol] + Phosphate [cytosol]
   Genes: hisQ and hisP and argT and hisM

322. L-lysine transport in via proton symport (periplasm) (LYSt2pp)
   H+ [periplasm] + L-Lysine [periplasm] => H+ [cytosol] + L-Lysine [cytosol]
   Genes: lysP

323. Formate transport via diffusion (cytoplasm to periplasm) (FORtppi)
   Formate [cytosol] => Formate [periplasm]
   Genes: focA or focB

324. Formate transport via proton symport (uptake only, periplasm) (FORt2pp)
   Formate [periplasm] + H+ [periplasm] => Formate [cytosol] + H+ [cytosol]
   Genes: focA or focB

325. L-carnitine/D-carnitine antiporter (periplasm) (CRNt8pp)
   D-Carnitine [cytosol] + L-Carnitine [periplasm] => D-Carnitine [periplasm] + L-Carnitine [cytosol]
   Genes: caiT

326. D-carnitine outward transport (H+ antiport) (CRNDt2rpp)
   D-Carnitine [periplasm] + H+ [periplasm] <=> D-Carnitine [cytosol] + H+ [cytosol]
   Genes: proP

327. D-carnitine transport via ABC system (periplasm) (CRNDabcpp)
   ATP [cytosol] + D-Carnitine [periplasm] + H2O [cytosol] => ADP [cytosol] + D-Carnitine [cytosol] + H+ [cytosol] + Phosphate [cytosol]
   Genes: proX and proV and proW

328. L-leucine transport via ABC system (periplasm) (LEUabcpp)
   ATP [cytosol] + H2O [cytosol] + L-Leucine [periplasm] => ADP [cytosol] + H+ [cytosol] + L-Leucine [cytosol] + Phosphate [cytosol]
   Genes: (livG and livJ and livH and livF and livM) or (livK and livM and livG and livH and livF)

329. L-leucine transport out via proton antiport (periplasm) (LEUt3pp)
   H+ [periplasm] + L-Leucine [cytosol] => H+ [cytosol] + L-Leucine [periplasm]
   Genes: leuE or yjeH

330. L-leucine reversible transport via proton symport (periplasm) (LEUt2rpp)
   H+ [periplasm] + L-Leucine [periplasm] => H+ [cytosol] + L-Leucine [cytosol]
   Genes: brnQ

331. Melibiose transport in via symport (periplasm) (MELIBt2pp)
   H+ [periplasm] + Melibiose [periplasm] => H+ [cytosol] + Melibiose [cytosol]
   Genes: melB or lacY

332. Melibiose transport in via antiport (periplasm) (MELIBt3ipp)
   H+ [periplasm] + Melibiose [cytosol] => H+ [cytosol] + Melibiose [periplasm]
   Genes: ydeA

333. L-methionine transport via ABC system (periplasm) (METabcpp)
   ATP [cytosol] + H2O [cytosol] + L-Methionine [periplasm] => ADP [cytosol] + H+ [cytosol] + L-Methionine [cytosol] + Phosphate [cytosol]
   Genes: metI and metQ and metN

334. L-methionine tranport out via proton antiport (periplasm) (METt3pp)
   H+ [periplasm] + L-Methionine [cytosol] => H+ [cytosol] + L-Methionine [periplasm]
   Genes: leuE or yjeH

335. L-serine via sodium symport (periplasm) (SERt4pp)
   Sodium [periplasm] + L-Serine [periplasm] => Sodium [cytosol] + L-Serine [cytosol]
   Genes: sstT

336. L-serine export via facilitated transport (SERtpp)
   L-Serine [cytosol] => L-Serine [periplasm]
   Genes: eamA

337. L-serine reversible transport via proton symport (periplasm) (SERt2rpp)
   H+ [periplasm] + L-Serine [periplasm] => H+ [cytosol] + L-Serine [cytosol]
   Genes: sdaC or tdcC

338. L-isoleucine transport via ABC system (periplasm) (ILEabcpp)
   ATP [cytosol] + H2O [cytosol] + L-Isoleucine [periplasm] => ADP [cytosol] + H+ [cytosol] + L-Isoleucine [cytosol] + Phosphate [cytosol]
   Genes: livM and livG and livJ and livH and livF

339. L-isoleucine transport out via proton antiport (periplasm) (ILEt3pp)
   H+ [periplasm] + L-Isoleucine [cytosol] => H+ [cytosol] + L-Isoleucine [periplasm]
   Genes: yjeH

340. L-isoleucine reversible transport via proton symport (periplasm) (ILEt2rpp)
   H+ [periplasm] + L-Isoleucine [periplasm] => H+ [cytosol] + L-Isoleucine [cytosol]
   Genes: brnQ

341. Indole transport via proton symport, irreversible (periplasm) (INDOLEt2pp)
   H+ [cytosol] + Indole [cytosol] => H+ [periplasm] + Indole [periplasm]
   Genes: acrF and acrE and tolC

342. Indole transport via proton symport, reversible (periplasm) (INDOLEt2rpp)
   H+ [periplasm] + Indole [periplasm] => H+ [cytosol] + Indole [cytosol]
   Genes: mtr

343. Inosine transport in via proton symport (periplasm) (INSt2pp)
   H+ [periplasm] + Inosine [periplasm] => H+ [cytosol] + Inosine [cytosol]
   Genes: nupG or xapB or nupC

344. Inosine transport out via proton antiport (perisplasm) (INSt3pp)
   H+ [periplasm] + Inosine [cytosol] => H+ [cytosol] + Inosine [periplasm]
   Genes: nepI

345. Glycine betaine transport via ABC system (periplasm) (GLYBabcpp)
   ATP [cytosol] + Glycine betaine [periplasm] + H2O [cytosol] => ADP [cytosol] + Glycine betaine [cytosol] + H+ [cytosol] + Phosphate [cytosol]
   Genes: (osmF and yehX and yehY and yehW) or (proV and proX and proW)

346. Glycine betaine transport via proton antiport (periplasm) (GLYBt3pp)
   Glycine betaine [cytosol] + H+ [periplasm] => Glycine betaine [periplasm] + H+ [cytosol]
   Genes: emrE

347. Glycine betaine transport via proton symport (periplasm) (GLYBt2pp)
   Glycine betaine [periplasm] + H+ [periplasm] => Glycine betaine [cytosol] + H+ [cytosol]
   Genes: yeaV or proP

348. Lactose transport via proton aniport (periplasm) (LCTSt3ipp)
   H+ [periplasm] + Lactose [cytosol] => H+ [cytosol] + Lactose [periplasm]
   Genes: ydeA or setB or setA

349. Lactose transport via proton symport (periplasm) (LCTStpp)
   H+ [periplasm] + Lactose [periplasm] => H+ [cytosol] + Lactose [cytosol]
   Genes: lacY

350. Spermidine transport via ABC system (periplasm) (SPMDabcpp), EC 3.6.3.31
   ATP [cytosol] + H2O [cytosol] + Spermidine [periplasm] => ADP [cytosol] + H+ [cytosol] + Phosphate [cytosol] + Spermidine [cytosol]
   Genes: (potD and potB and potC and potA) or (ydcV and ydcU and ydcT and ydcS)

351. Spermidine transport out via proton antiport (periplasm) (SPMDt3pp)
   H+ [periplasm] + Spermidine [cytosol] => H+ [cytosol] + Spermidine [periplasm]
   Genes: mdtJ and mdtI

352. Manganese (Mn+2) transport in via proton symport (periplasm) (MNt2pp)
   H+ [periplasm] + Manganese [periplasm] => H+ [cytosol] + Manganese [cytosol]
   Genes: mntH

353. Manganese transport in via permease (no H+) (MN2tipp)
   Manganese [cytosol] => Manganese [periplasm]
   Genes: mntP

354. Uracil transport in via proton symport (periplasm) (URAt2pp)
   H+ [periplasm] + Uracil [periplasm] => H+ [cytosol] + Uracil [cytosol]
   Genes: uraA or rutG

355. Uracil export via facillitated diffusion (periplasm) (URAtpp)
   Uracil [cytosol] => Uracil [periplasm]

356. Reduced glutathione via ABC system (periplasm) (GTHRDabcpp)
   ATP [cytosol] + Reduced glutathione [periplasm] + H2O [cytosol] => ADP [cytosol] + Reduced glutathione [cytosol] + H+ [cytosol] + Phosphate [cytosol]
   Genes: gsiC and gsiB and gsiA and gsiD

357. Glutathione export via ABC system (cytoplasm to periplasm) (GTHRDabc2pp)
   ATP [cytosol] + Reduced glutathione [cytosol] + H2O [cytosol] => ADP [cytosol] + Reduced glutathione [periplasm] + H+ [cytosol] + Phosphate [cytosol]
   Genes: cydC and cydD

358. Guanosine transport in via proton symport (periplasm) (GSNt2pp)
   Guanosine [periplasm] + H+ [periplasm] => Guanosine [cytosol] + H+ [cytosol]
   Genes: nupG

359. Guanosine transport out via proton antiport (periplasm) (GSNt3pp)
   Guanosine [cytosol] + H+ [periplasm] => Guanosine [periplasm] + H+ [cytosol]
   Genes: nepI

360. L-phenylalanine reversible transport via proton symport (periplasm) (PHEt2rpp)
   H+ [periplasm] + L-Phenylalanine [periplasm] <=> H+ [cytosol] + L-Phenylalanine [cytosol]
   Genes: pheP or aroP

361. L-phenylalanine transport out (periplasm) (PHEtipp)
   L-Phenylalanine [cytosol] => L-Phenylalanine [periplasm]
   Genes: yddG

362. Glycine transport in via sodium symport (periplasm) (GLYt4pp)
   Glycine [periplasm] + Sodium [periplasm] => Glycine [cytosol] + Sodium [cytosol]
   Genes: yaaJ

363. Glycine transport via facillitated diffusion (GLYtpp)
   Glycine [cytosol] <=> Glycine [periplasm]
   Genes: glpF

364. Glycine transport in via proton symport (periplasm) (GLYt2pp)
   Glycine [periplasm] + H+ [periplasm] => Glycine [cytosol] + H+ [cytosol]
   Genes: yeaV or cycA

365. Quorum signal AI-2 exporter (AI2tpp)
   (2R,4S)-2-methyl-2,3,3,4-tetrahydroxytetrahydrofuran [cytosol] => (2R,4S)-2-methyl-2,3,3,4-tetrahydroxytetrahydrofuran [periplasm]
   Genes: tqsA

366. Autoinducer-2 ABC transporter (AI2abcpp)
   ATP [cytosol] + H2O [cytosol] + (2R,4S)-2-methyl-2,3,3,4-tetrahydroxytetrahydrofuran [periplasm] => ADP [cytosol] + H+ [cytosol] + (2R,4S)-2-methyl-2,3,3,4-tetrahydroxytetrahydrofuran [cytosol] + Phosphate [cytosol]
   Genes: lsrB and lsrA and lsrD and lsrC